Nitrogen metabolism in Staphylococcus aureus subsp. aureus NCTC 8325
Subsystem of 93061.132 (emmamglass/PATHGENN), a genome-scale metabolic model of Staphylococcus aureus subsp. aureus NCTC 8325. It holds 4 reactions and 11 genes.
The model file names no subsystems; reactions are grouped by the subsystem or pathway that their identifiers have in BiGG, VMH, KEGG or MetaCyc, so a group may be only a fragment of its pathway.
Gene identifiers with a prefix, such as sah:SaurJH1_1253, appear to be sequence matches in KEGG and can belong to other species.

reaction | equation | compartment | EC | gene rule | PMID
ATP:carbamate phosphotransferase | Carbamate + ATP ⇌ Carbamoylphosphate + ADP | cytosol | 2.7.2.2 | sah:SaurJH1_1253 or sac:SACOL2654 or sas:SAS1137 or sau:SA1045 or haxi:HAALTHF_04080n | -
ethylnitronate:oxygen 2-oxidoreductase (nitrite-forming) | Ethylnitronate + O2 + H+ + FMNH2 ⇌ H2O + FMN + Acetaldehyde + Nitrite | cytosol | 1.13.12.16 | sac:SACOL0922 | -
ammonium-hydroxide:NADP+ oxidoreductase | Nitrite + 3 NADH + 4 H+ → NH4OH + H2O + 3 NAD | cytosol | 1.7.1.4 | psyt:DSAG12_01131 or sac:SACOL2398 or tma:TM0754 or sac:SACOL2397 | -
reduced ferredoxin:dinitrogen oxidoreductase (ATP-hydrolysing) | N2 + 16 H2O + 16 ATP + 8 Reducedferredoxin ⇌ H2 + 16 ADP + 16 Phosphate + 2 NH3 + 6 H+ + 8 Oxidizedferredoxin | cytosol | 1.18.6.1 | mfs:MFS40622_1279 | -